One subsystem of 446.995 (emmamglass/PATHGENN), a genome-scale metabolic model of Legionella pneumophila: 9 reactions and 9 genes.
The model file names no subsystems; reactions are grouped by the subsystem or pathway that their identifiers have in BiGG, VMH, KEGG or MetaCyc, so a group may be only a fragment of its pathway.
Identifiers like abao:BEQ56_06825 are KEGG genes, often of other species, which seem to stand in for this genome's matching genes.

1. D-Glucitol:NAD+ 2-oxidoreductase, EC 1.1.1.124, 1.1.1.138, 1.1.1.14
   Sorbitol + NAD ⇌ NADH + H+ + D-Fructose  (cytosol)
   Genes: abao:BEQ56_06825

2. Protein-N(pai)-phosphohistidine:sugar N(pai)-phosphotransferase, EC 2.7.1.69
   D-Fructose + Protein N-pros-phosphohistidine ⇌ D-fructose-1-phosphate + Protein histidine  (cytosol)
   Genes: vbs:EGM51_02245

3. D-Fructose 1-phosphate D-glyceraldehyde-3-phosphate-lyase, EC 4.1.2.13
   D-fructose-1-phosphate ⇌ Glycerone-phosphate + D-Glyceraldehyde  (cytosol)
   Genes: lph:LPV_0572

4. Protein-N(pai)-phosphohistidine:sugar N(pai)-phosphotransferase, EC 2.7.1.69
   D-Mannitol + Protein N-pros-phosphohistidine ⇌ Protein histidine + 1-O-phosphonato-D-mannitol  (cytosol)
   Genes: dat:HRM2_08670

5. beta-D-Fructan fructohydrolase, EC 3.2.1.80
   Levan + H2O ⇌ D-Fructose  (cytosol)
   Genes: marf:CJ739_2575

6. Mannose-1-Phosphate Guanylyltransferase, EC 2.7.7.13
   D-Mannose1-phosphate + GTP → PPi + GDP-mannose  (cytosol)
   Genes: pvi:Cvib_1649 or lpn:lpg2887

7. D-Mannose 6-phosphate 1,6-phosphomutase, EC 5.4.2.8
   D-Mannose1-phosphate ⇌ D-mannose-6-phosphate  (cytosol)
   Genes: lpf:lpl2406

8. D-mannose-6-phosphate aldose-ketose-isomerase, EC 5.3.1.8
   D-mannose-6-phosphate ⇌ 6-O-phosphonato-beta-D-fructofuranose  (cytosol)
   Genes: lpn:lpg2887

9. Diphosphate:Beta-D-Fructose-6-Phosphate 1-Phosphotransferase, EC 2.7.1.90
   PPi + 6-O-phosphonato-beta-D-fructofuranose ⇌ 1,6-di-O-phosphonato-beta-D-fructofuranose + Phosphate + H+  (cytosol)
   Genes: lpf:lpl1877

Subsystem: Fructose and mannose metabolism